filtered-Reactions.tbl (DriesClose/Validation-PaRMMoSaHN): EXC-STARCH-N27
Organism: an organism or community that the file does not name
7 reactions and 22 genes.

1. ATP phosphohydrolase (protein-secreting), EC 7.1.2.2, 3.6.3.14
   H2O + ATP → H+ + ADP + Phosphate  (cytosol)
   Genes: ((KMAKEL_06600 or KMAKEL_11590) and (KMAKEL_06610 or KMAKEL_09005 or KMAKEL_11580)) or KMAKEL_01480 or KMAKEL_03635 or KMAKEL_10610 or KMAKEL_11385 or KMAKEL_12490 or KMAKEL_14280 or KMAKEL_17835 or KMAKEL_17950 or KMAKEL_19670 or KMAKEL_21460

2. alpha-amylase, EC 3.2.1.1
   Starch ⇌ Dextrin  (cytosol)
   Genes: KMAKEL_03100 or KMAKEL_03110 or KMAKEL_13490

3. alpha or beta glcosidase (acting on maltotridecaose), EC 3.2.1.1
   6 H2O + Maltotridecaose-e0 → D-Glucose + 6 Maltose  (extracellular space)
   Genes: KMAKEL_03100 or KMAKEL_03110 or KMAKEL_13490

4. Maltose-ABC transport, EC 3.6.3.18, 3.6.3.19, 3.A.1.1.-
   H2O [cytosol] + ATP [cytosol] + Maltose [extracellular space] → H+ [cytosol] + Maltose [cytosol] + ADP [cytosol] + Phosphate [cytosol]
   Genes: KMAKEL_05075 or KMAKEL_12040 or KMAKEL_13625 or KMAKEL_18135

5. alpha or beta glcosidase (acting on maltooctaose), EC 3.2.1.1
   3 H2O + Maltooctaose-e0 → 4 Maltose  (extracellular space)
   Genes: KMAKEL_03100 or KMAKEL_03110 or KMAKEL_13490

6. alpha or beta glcosidase (acting on maltohexose), EC 3.2.1.1
   2 H2O + Maltohexaose-e0 → 3 Maltose  (extracellular space)
   Genes: KMAKEL_03100 or KMAKEL_03110 or KMAKEL_13490

7. alpha or beta glcosidase (acting on maltoundecaose), EC 3.2.1.1
   5 H2O + Maltoundecaose-e0 → D-Glucose + 5 Maltose  (extracellular space)
   Genes: KMAKEL_03100 or KMAKEL_03110 or KMAKEL_13490